# Cardiolipin Biosynthesis CL(11:0/a-13:0/i-22:0/24:0) (SMP0612545)

Organism: Rattus norvegicus
Category: Metabolite Pathway / Metabolic
Propagated by homology from SMP0186092

## Description
Cardiolipin (CL) is an important component of the inner mitochondrial membrane where it constitutes about 20% of the total lipid composition. It is essential for the optimal function of numerous enzymes that are involved in mitochondrial energy metabolism (Wikipedia). Cardiolipin biosynthesis occurs mainly in the mitochondria, but there also exists an alternative synthesis route for CDP-diacylglycerol that takes place in the endoplasmic reticulum. This second route may supplement this pathway. All membrane-localized enzymes are coloured dark green in the image. First, dihydroxyacetone phosphate (or glycerone phosphate) from glycolysis is used by the cytosolic enzyme glycerol-3-phosphate dehydrogenase [NAD(+)] to synthesize sn-glycerol 3-phosphate. Second, the mitochondrial outer membrane enzyme glycerol-3-phosphate acyltransferase esterifies an acyl-group to the sn-1 position of sn-glycerol 3-phosphate to form 1-acyl-sn-glycerol 3-phosphate (lysophosphatidic acid or LPA). Third, the enzyme 1-acyl-sn-glycerol-3-phosphate acyltransferase converts LPA into phosphatidic acid (PA or 1,2-diacyl-sn-glycerol 3-phosphate) by esterifying an acyl-group to the sn-2 position of the glycerol backbone. PA is then transferred to the inner mitochondrial membrane to continue cardiolipin synthesis. Fourth, magnesium-dependent phosphatidate cytidylyltransferase catalyzes the conversion of PA into CDP-diacylglycerol. Fifth, CDP-diacylglycerol--glycerol-3-phosphate 3-phosphatidyltransferase synthesizes phosphatidylglycerophosphate (PGP). Sixth, phosphatidylglycerophosphatase and protein-tyrosine phosphatase dephosphorylates PGP to form phosphatidylglycerol (PG). Last, cardiolipin synthase catalyzes the synthesis of cardiolipin by transferring a phosphatidyl group from a second CDP-diacylglycerol to PG. It requires a divalent metal cation cofactor.

## References
PMID 15057822, PMID 22673903, PMID 15489334, PMID 15632090